Porphyrin and chlorophyll metabolism in Bifidobacterium longum subsp. longum F8
Subsystem of Path2Models BMID000000142705, a genome-scale metabolic model of Bifidobacterium longum subsp. longum F8. It holds 2 reactions and 3 genes.
The model assigns no subsystems; reactions are grouped by the KEGG pathway of their KEGG reaction, so a group may be only a fragment of its pathway. Arrows are two-way because the pipeline did not curate directions.

reaction | equation | compartment | EC | gene rule | PMID
MNXR59751_i: Bilirubin beta-diglucuronide glucuronosohydrolase | bis(beta-glucosyluronate)bilirubin + 2 H2O + 3 AH2 ⇌ 2 D-glucopyranuronate + 3 an oxidized electron acceptor + D-Urobilinogen | intracellular | 1.-.-.-, 3.2.1.31 | BIL_13050 | -
MNXR48752_i: L-glutamate:tRNA(Glu) ligase (AMP-forming) | ATP + L-glutamate + tRNA(Glu) ⇌ diphosphate(3-) + AMP + L-glutamyl-tRNA(Glu) | intracellular | 6.1.1.17, 6.1.1.24 | BIL_05580 or BIL_17780 | -